bin20.mdl (vicru93/Community-scale-metabolic-modelling-in-AD): Glycine, serine and threonine metabolism
Organism: an organism or community that the file does not name
18 reactions and 34 genes.
The model file names no subsystems; reactions are grouped by the subsystem or pathway that their identifiers have in BiGG, VMH, KEGG or MetaCyc, so a group may be only a fragment of its pathway.

1. ATP:L-aspartate 4-phosphotransferase, EC 2.7.2.4
   ATP + L-Aspartate <-> ADP + 4-Phospho-L-aspartate  (cytosol)
   Genes: Petrimonas_sp002356435.CDS.1609

2. L-Aspartate-4-semialdehyde:NADP+ oxidoreductase (phosphorylating), EC 1.2.1.11
   NADPH + H+ + 4-Phospho-L-aspartate -> NADP + Phosphate + L-Aspartate4-semialdehyde  (cytosol)
   Genes: Petrimonas_sp002356435.CDS.951 and Petrimonas_sp002356435.CDS.951_mRNA

3. L-Homoserine:NAD+ oxidoreductase, EC 1.1.1.3
   NAD + L-Homoserine <-> NADH + H+ + L-Aspartate4-semialdehyde  (cytosol)
   Genes: Petrimonas_sp002356435.CDS.1609

4. L-Homoserine:NADP+ oxidoreductase, EC 1.1.1.3
   NADP + L-Homoserine <-> NADPH + H+ + L-Aspartate4-semialdehyde  (cytosol)
   Genes: Petrimonas_sp002356435.CDS.1609

5. O-phospho-L-homoserine phosphate-lyase (adding water;L-threonine-forming), EC 4.2.99.2, 4.2.3.1
   H2O + O-Phospho-L-homoserine -> Phosphate + L-Threonine  (cytosol)
   Genes: Petrimonas_sp002356435.CDS.1607_mRNA and Petrimonas_sp002356435.CDS.1607

6. L-Threonine:NAD+ oxidoreductase, EC 1.1.1.103
   NAD + L-Threonine <-> NADH + H+ + L-2-Amino-acetoacetate  (cytosol)
   Genes: Petrimonas_sp002356435.CDS.2127

7. L-threonine acetaldehyde-lyase (glycine-forming), EC 4.1.2.5
   L-Threonine <-> Glycine + Acetaldehyde  (cytosol)
   Genes: Petrimonas_sp002356435.CDS.568 and Petrimonas_sp002356435.CDS.568_mRNA

8. 5,10-Methylenetetrahydrofolate:glycine hydroxymethyltransferase, EC 2.1.2.1
   H2O + Glycine + 5-10-Methylenetetrahydrofolate <-> L-Serine + Tetrahydrofolate  (cytosol)
   Genes: Petrimonas_sp002356435.CDS.2220 and Petrimonas_sp002356435.CDS.2220_mRNA

9. L-serine hydro-lyase [adding 1-C-(indol-3-yl)glycerol 3-phosphate; L-tryptophan and glyceraldehyde-3-phosphate-forming], EC 4.2.1.20
   L-Serine + Indoleglycerol phosphate -> H2O + L-Tryptophan + Glyceraldehyde3-phosphate  (cytosol)
   Genes: Petrimonas_sp002356435.CDS.1748 and Petrimonas_sp002356435.CDS.1748_mRNA

10. S-aminomethyldihydrolipoylprotein:(6S)-tetrahydrofolate aminomethyltransferase (ammonia-forming), EC 2.1.2.10
   Tetrahydrofolate + S-Aminomethyldihydrolipoylprotein -> NH3 + 5-10-Methylenetetrahydrofolate + Dihydrolipolprotein  (cytosol)
   Genes: Petrimonas_sp002356435.CDS.346 and Petrimonas_sp002356435.CDS.1264 and Petrimonas_sp002356435.CDS.1264_mRNA and Petrimonas_sp002356435.CDS.346_mRNA

11. dihydrolipoylprotein:NAD+ oxidoreductase, EC 1.8.1.4
   NAD + Dihydrolipolprotein <-> NADH + H+ + Lipoylprotein  (cytosol)
   Genes: Petrimonas_sp002356435.CDS.1807 and Petrimonas_sp002356435.CDS.1807_mRNA

12. glycine:lipoylprotein oxidoreductase (decarboxylating and acceptor-aminomethylating), EC 1.4.4.2
   Glycine + H+ + Lipoylprotein -> CO2 + S-Aminomethyldihydrolipoylprotein  (cytosol)
   Genes: Petrimonas_sp002356435.CDS.1545_mRNA and Petrimonas_sp002356435.CDS.1545

13. L-Allothreonine acetaldehyde-lyase, EC 4.1.2.5, 4.1.2.49, 4.1.2.48
   L-Allothreonine <-> Glycine + Acetaldehyde  (cytosol)
   Genes: Petrimonas_sp002356435.CDS.568 and Petrimonas_sp002356435.CDS.568_mRNA

14. Acetyl-CoA:glycine C-acetyltransferase, EC 2.3.1.29
   Acetyl-CoA + Glycine -> CoA + L-2-Amino-acetoacetate  (cytosol)
   Genes: Petrimonas_sp002356435.CDS.1825 and Petrimonas_sp002356435.CDS.2128_mRNA and Petrimonas_sp002356435.CDS.2128 and Petrimonas_sp002356435.CDS.1825_mRNA

15. Succinyl-CoA:glycine C-succinyl-transferase(decarboxylating), EC 2.3.1.37
   Glycine + H+ + Succinyl-CoA -> CoA + CO2 + 5-Aminolevulinate  (cytosol)

16. 3-Phospho-D-glycerate:NAD+ 2-oxidoreductase, EC 1.1.1.95
   NAD + 3-Phosphoglycerate <-> NADH + H+ + 3-Phosphonooxypyruvate  (cytosol)
   Genes: Petrimonas_sp002356435.CDS.2470 and Petrimonas_sp002356435.CDS.2597 and Petrimonas_sp002356435.CDS.1107_mRNA and Petrimonas_sp002356435.CDS.2470_mRNA and Petrimonas_sp002356435.CDS.2597_mRNA and Petrimonas_sp002356435.CDS.1107

17. 3-Phosphoserine:2-oxoglutarate aminotransferase, EC 2.6.1.52
   2-Oxoglutarate + phosphoserine <-> L-Glutamate + 3-Phosphonooxypyruvate  (cytosol)
   Genes: Petrimonas_sp002356435.CDS.2596 and Petrimonas_sp002356435.CDS.2595_mRNA and Petrimonas_sp002356435.CDS.2596_mRNA and Petrimonas_sp002356435.CDS.2595

18. O-phospho-L-serine phosphohydrolase, EC 3.1.3.3
   H2O + phosphoserine -> Phosphate + L-Serine  (cytosol)

Genes: Petrimonas_sp002356435.CDS.1807, Petrimonas_sp002356435.CDS.1807_mRNA, Petrimonas_sp002356435.CDS.1609, Petrimonas_sp002356435.CDS.2220, Petrimonas_sp002356435.CDS.2220_mRNA, Petrimonas_sp002356435.CDS.951, Petrimonas_sp002356435.CDS.951_mRNA, Petrimonas_sp002356435.CDS.1607_mRNA, Petrimonas_sp002356435.CDS.1607, Petrimonas_sp002356435.CDS.1545_mRNA, Petrimonas_sp002356435.CDS.1545, Petrimonas_sp002356435.CDS.2470, Petrimonas_sp002356435.CDS.2597, Petrimonas_sp002356435.CDS.1107_mRNA, Petrimonas_sp002356435.CDS.2470_mRNA, Petrimonas_sp002356435.CDS.2597_mRNA, Petrimonas_sp002356435.CDS.1107, Petrimonas_sp002356435.CDS.346, Petrimonas_sp002356435.CDS.1264, Petrimonas_sp002356435.CDS.1264_mRNA, Petrimonas_sp002356435.CDS.346_mRNA, Petrimonas_sp002356435.CDS.2127, Petrimonas_sp002356435.CDS.568, Petrimonas_sp002356435.CDS.568_mRNA, Petrimonas_sp002356435.CDS.1748, Petrimonas_sp002356435.CDS.1748_mRNA, Petrimonas_sp002356435.CDS.1825, Petrimonas_sp002356435.CDS.2128_mRNA, Petrimonas_sp002356435.CDS.2128, Petrimonas_sp002356435.CDS.1825_mRNA, Petrimonas_sp002356435.CDS.2596, Petrimonas_sp002356435.CDS.2595_mRNA, Petrimonas_sp002356435.CDS.2596_mRNA, Petrimonas_sp002356435.CDS.2595